Phenylpropanoid biosynthesis in Vibrio parahaemolyticus AN 5034
Subsystem of AGORA2 Vibrio parahaemolyticus AN 5034, a genome-scale metabolic model of Vibrio parahaemolyticus AN 5034, version 2.01. It holds 4 reactions and 2 genes.

- Coniferaldehyde + H2O + NADP+ <-> Ferulate + 2 H+ + NADPH in the cytosol. Coniferyl aldehyde:NADP oxidoreductase, encoded by VIPARAN5034_RS15680 or WP_005490531.1.
- Coniferaldehyde + H2O + NAD+ <-> Ferulate + 2 H+ + NADH in the cytosol. Coniferyl aldehyde:NAD oxidoreductase, encoded by WP_005490531.1 or VIPARAN5034_RS15680.
- H2O + NADP+ + Sinapaldehyde <-> 2 H+ + NADPH + Sinapate in the cytosol. sinapoyl aldehyde:NADP oxidoreductase, encoded by VIPARAN5034_RS15680 or WP_005490531.1.
- H2O + NAD+ + Sinapaldehyde <-> 2 H+ + NADH + Sinapate in the cytosol. sinapoyl aldehyde:NAD oxidoreductase, encoded by VIPARAN5034_RS15680 or WP_005490531.1.